# Cardiolipin Biosynthesis CL(i-12:0/13:0/i-14:0/a-25:0) (SMP0306220)

Organism: Mus musculus
Category: Metabolite Pathway / Metabolic

## Description
Cardiolipin (CL) is an important component of the inner mitochondrial membrane where it constitutes about 20% of the total lipid composition. It is essential for the optimal function of numerous enzymes that are involved in mitochondrial energy metabolism (Wikipedia). Cardiolipin biosynthesis occurs mainly in the mitochondria, but there also exists an alternative synthesis route for CDP-diacylglycerol that takes place in the endoplasmic reticulum. This second route may supplement this pathway. All membrane-localized enzymes are coloured dark green in the image. First, dihydroxyacetone phosphate (or glycerone phosphate) from glycolysis is used by the cytosolic enzyme glycerol-3-phosphate dehydrogenase [NAD(+)] to synthesize sn-glycerol 3-phosphate. Second, the mitochondrial outer membrane enzyme glycerol-3-phosphate acyltransferase esterifies an acyl-group to the sn-1 position of sn-glycerol 3-phosphate to form 1-acyl-sn-glycerol 3-phosphate (lysophosphatidic acid or LPA). Third, the enzyme 1-acyl-sn-glycerol-3-phosphate acyltransferase converts LPA into phosphatidic acid (PA or 1,2-diacyl-sn-glycerol 3-phosphate) by esterifying an acyl-group to the sn-2 position of the glycerol backbone. PA is then transferred to the inner mitochondrial membrane to continue cardiolipin synthesis. Fourth, magnesium-dependent phosphatidate cytidylyltransferase catalyzes the conversion of PA into CDP-diacylglycerol. Fifth, CDP-diacylglycerol--glycerol-3-phosphate 3-phosphatidyltransferase synthesizes phosphatidylglycerophosphate (PGP). Sixth, phosphatidylglycerophosphatase and protein-tyrosine phosphatase dephosphorylates PGP to form phosphatidylglycerol (PG). Last, cardiolipin synthase catalyzes the synthesis of cardiolipin by transferring a phosphatidyl group from a second CDP-diacylglycerol to PG. It requires a divalent metal cation cofactor.

## References
PMID 3027100, PMID 3755721, PMID 3015943, PMID 1721057, PMID 16682971, PMID 16141072